Model Exported from COBRA Toolbox (emilpaulitz/PCM): transport
Organism: an organism or community that the file does not name
82 reactions and 5 genes.

1. t_CLT
   gamma-L-Glutamyl-L-cysteine [chloroplast] → gamma-L-Glutamyl-L-cysteine [cytosol]

2. glycolate transporter (t_GA)
   Glycolate [chloroplast] ⇌ Glycolate [cytosol] + photorespiration exchange constraint [chloroplast]

3. glycerate transporter (t_Gl)
   Glycerate [chloroplast] ⇌ D-glycerate [cytosol] + photorespiration exchange constraint [chloroplast]

4. t_MEX
   Maltose [chloroplast] → Maltose [cytosol]

5. t_PPT
   Orthophosphate [chloroplast] + Phosphoenolpyruvate [cytosol] ⇌ Orthophosphate [cytosol] + Phosphoenolpyruvate [chloroplast]

6. t_XPT_E4P
   Orthophosphate [chloroplast] + D-Erythrose 4-phosphate [cytosol] → Orthophosphate [cytosol] + Erythrose 4-phosphate [chloroplast]

7. t_XPT_R5P
   Orthophosphate [chloroplast] + D-Ribulose 5-phosphate [cytosol] → Orthophosphate [cytosol] + Ribulose 5-phosphate [chloroplast]

8. t_XPT_X5P
   Orthophosphate [chloroplast] + D-Xylulose 5-phosphate [cytosol] → Orthophosphate [cytosol] + Xylulose 5-phosphate [chloroplast]

9. t_pGlcT
   Glucose [chloroplast] → Glucose [cytosol]

10. AC diffusion (Tr_AC1)
   Acetate [cytosol] ⇌ Acetate [chloroplast]

11. Brittle1 protein transporter (Tr_BT11)
   Adenosine 5-monophosphate [chloroplast] → Adenosine 5-monophosphate [cytosol]

12. NAD transporter (Tr_NDT1)
   Adenosine 5-monophosphate [chloroplast] + NAD+ [cytosol] ⇌ NAD+ [chloroplast] + Adenosine 5-monophosphate [cytosol]

13. Brittle1 protein transporter (Tr_BT12)
   Adenosine 5-diphosphate [chloroplast] → Adenosine 5-diphosphate [cytosol]

14. t_NTT
   Adenosine 5-triphosphate [cytosol] + Adenosine 5-diphosphate [chloroplast] ⇌ Adenosine 5-triphosphate [chloroplast] + Adenosine 5-diphosphate [cytosol]

15. Brittle1 protein transporter (Tr_BT13)
   Adenosine 5-triphosphate [chloroplast] → Adenosine 5-triphosphate [cytosol]

16. Import Pi (Tr_Pi)
   3 Adenosine 5-triphosphate [cytosol] + 3 H2O, water [cytosol] → 3 Adenosine 5-diphosphate [cytosol] + Orthophosphate [chloroplast] + 2 Orthophosphate [cytosol] + 3 H+, proton [chloroplast]

17. NAD transporter (Tr_NDT2)
   Adenosine 5-diphosphate [chloroplast] + NAD+ [cytosol] ⇌ NAD+ [chloroplast] + Adenosine 5-diphosphate [cytosol]

18. transport, PC (Tr_H)
   H+, proton [cytosol] ⇌ H+, proton [chloroplast]

19. Tr_Pyr_H_hc
   H+, proton [cytosol] + Pyruvate [cytosol] ⇌ Pyruvate [chloroplast] + H+, proton [chloroplast]

20. Tr_Pyr_Mal_hc
   Pyruvate [chloroplast] + Malate [cytosol] ⇌ Malate [chloroplast] + Pyruvate [cytosol]

21. t_DiT1
   alpha-Ketoglutarate, 2-Oxoglutarate [cytosol] + Malate [chloroplast] → alpha-Ketoglutarate, 2-Oxoglutarate [chloroplast] + Malate [cytosol]

22. t_DiT2
   Glutamate [chloroplast] + Malate [cytosol] → Glutamate [cytosol] + Malate [chloroplast]

23. Glu importer (Tr_Glu2)
   Glutamate [cytosol] → Glutamate [chloroplast]

24. t_DiT1b
   Oxaloacetate [cytosol] + Malate [chloroplast] → Oxaloacetate [chloroplast] + Malate [cytosol]

25. Nucleotide transporter (Tr_NTT)
   Adenosine 5-triphosphate [cytosol] + Adenosine 5-diphosphate [chloroplast] + Orthophosphate [chloroplast] → Adenosine 5-triphosphate [chloroplast] + Adenosine 5-diphosphate [cytosol] + Orthophosphate [cytosol]

26. transport, CAs (Tr_Cas_h)
   N-Carbamoyl-L-aspartate [chloroplast] ⇌ N-Carbamoyl-L-aspartate [cytosol]

27. transport, CMP (Tr_CMPh)
   Cytidine 5-monophosphate [chloroplast] ⇌ Cytidine 5-monophosphate [cytosol]

28. CO2 diffusion (Tr_CO2h)
   CO2, carbon dioxide [cytosol] ⇌ CO2, carbon dioxide [chloroplast]

29. transport, Coenzyme-A (Tr_CoA_c1)
   CoA [cytosol] ⇌ CoA [chloroplast]

30. transport, CTP (Tr_CTPh)
   Cytidine triphosphate [cytosol] ⇌ Cytidine triphosphate [chloroplast]

31. Fum exporter (Tr_Fum)
   Fumarate [chloroplast] → Fumarate [cytosol]

32. transport, GDP (Tr_GDP)
   Guanosine diphosphate [cytosol] ⇌ Guanosine diphosphate [chloroplast]

33. G6P exporter (Tr_GPT1)
   Orthophosphate [chloroplast] + beta-D-glucose 6-phosphate [cytosol] → Orthophosphate [cytosol] + beta-D-glucose 6-phosphate [chloroplast]

34. transport, GTP (Tr_GTP)
   Guanosine triphosphate [cytosol] ⇌ Guanosine triphosphate [chloroplast]

35. H2O diffusion (Tr_H2Oh)
   H2O, water [cytosol] ⇌ H2O, water [chloroplast]

36. H2S diffusion (Tr_H2S1)
   Hydrosulfide [cytosol] ⇌ Hydrosulfide [chloroplast]

37. H-Cys exporter (Tr_HCys)
   Homocysteine [chloroplast] → Homocysteine [cytosol]

38. transport, MOB (Tr_MOB_c1)
   3-Methyl-2-oxobutanoate [chloroplast] ⇌ 3-Methyl-2-oxobutanoate [cytosol]

39. transport, NAR (Tr_NAR)
   Nicotinic acid ribonucleotide [chloroplast] ⇌ Nicotinic acid ribonucleotide [cytosol]

40. NAD transporter (Tr_NDT3)
   NAD+ [cytosol] ⇌ NAD+ [chloroplast]

41. NO2 transporter (Tr_NO2)
   Nitrite [cytosol] → Nitrite [chloroplast]

42. O2 diffusion (Tr_O2h)
   O2, oxygen [cytosol] ⇌ O2, oxygen [chloroplast]

43. Phe exporter (Tr_Phe2)
   Phenylalanine [chloroplast] → Phenylalanine [cytosol]

44. Polyol transporter 5 (Tr_PLT5)
   D-Ribose [cytosol] → D-Ribose [chloroplast]

45. PRPP exporter (Tr_PRPP)
   5-Phosphoribosyl 1-pyrophosphate [chloroplast] → 5-Phosphoribosyl 1-pyrophosphate [cytosol]

46. Ser exporter (Tr_Ser2)
   Serine [chloroplast] → Serine [cytosol]

47. SO4 diffusion (Tr_SO4)
   Sulfate [cytosol] ⇌ Sulfate [chloroplast]

48. TP/Pi translocator (Tr_TPT2)
   Orthophosphate [cytosol] + Glyceraldehyde 3-phosphate [chloroplast] ⇌ Orthophosphate [chloroplast] + Glyceraldehyde 3-phosphate [cytosol]

49. TP/Pi translocator (Tr_TPT3)
   Orthophosphate [cytosol] + Dihydroxyacetone phosphate [chloroplast] ⇌ Orthophosphate [chloroplast] + Dihydroxyacetone phosphate [cytosol]

50. transport, Uracil (Tr_Ura)
   H+, proton [cytosol] + Uracil [cytosol] → H+, proton [chloroplast] + Uracil [chloroplast]

51. transport, dAD (Tr_DHL_h)
   (R)-N6-dihydrolipoyl-L-lysyl-(protein) [cytosol] ⇌ (R)-N6-dihydrolipoyl-L-lysyl-(protein) [chloroplast]

52. transport, SA (Tr_SA)
   Shikimate [chloroplast] ⇌ Shikimate [cytosol]

53. Lys exporter (Tr_Lys2)
   Lysine [chloroplast] → Lysine [cytosol]

54. ABC Acyl Transporter D family member 2, chloroplastic (ABCAT_h1)
   [FA0705] CoA 16:0 [Palmitoyl-CoA] [outerChloroplastEnvelopeMembrane] → [FA0705] CoA 16:0 [Palmitoyl-CoA] [cytosol]

55. ABC Acyl Transporter D family member 2, chloroplastic (ABCAT_h2)
   [FA0705] CoA 18:0 [Stearoyl-CoA] [outerChloroplastEnvelopeMembrane] → [FA0705] CoA 18:0 [Stearoyl-CoA] [cytosol]

56. ABC Acyl Transporter D family member 2, chloroplastic (ABCAT_h3)
   [FA0705] CoA 18:1(9Z) [Oleoyl-CoA] [outerChloroplastEnvelopeMembrane] → [FA0705] CoA 18:1(9Z) [Oleoyl-CoA] [cytosol]

57. protein FATTY ACID EXPORT 1, chloroplastic (FAX1_h1)
   [FA0101] FA 16:0 [chloroplast] → [FA0101] FA 16:0 [outerChloroplastEnvelopeMembrane]

58. protein FATTY ACID EXPORT 1, chloroplastic (FAX1_h2)
   [FA0101] FA 18:0 [chloroplast] → [FA0101] FA 18:0 [outerChloroplastEnvelopeMembrane]

59. Protein FATTY ACID EXPORT 1, chloroplastic (FAX1_h3)
   [FA0101] FA 18:1(9Z) [chloroplast] → [FA0101] FA 18:1(9Z) [outerChloroplastEnvelopeMembrane]

60. transport, PC (Tr_GLE1)
   [GP0101] PC(16:0/18:2(9Z,12Z)) [cytosol] ⇌ [GP0101] PC(16:0/18:2(9Z,12Z)) [outerChloroplastEnvelopeMembrane]

61. transport, PC (Tr_GLE2)
   [GP0101] PC(18:1(9Z)_18:2(9Z,12Z)) [cytosol] ⇌ [GP0101] PC(18:1(9Z)_18:2(9Z,12Z)) [outerChloroplastEnvelopeMembrane]

62. transport, PC (Tr_GLE3)
   [GP0101] PC(18:2(9Z,12Z)/18:2(9Z,12Z)) [cytosol] ⇌ [GP0101] PC(18:2(9Z,12Z)/18:2(9Z,12Z)) [outerChloroplastEnvelopeMembrane]

63. transport, PA (Tr_TGD_1)
   [GP1001] PA(16:0/18:2(9Z,12Z)), eukaryotic [outerChloroplastEnvelopeMembrane] → [GP1001] PA(16:0/18:2(9Z,12Z)), eukaryotic [chloroplastMembrane]
   Genes: At1g19800 and At1g27695 and lcl_JAMSHJ010000003.1_prot_KAI5428457.1_4846 and At3g06960 and At3g20320

64. transport, PA (Tr_TGD_3)
   [GP1001] PA(18:1(9Z)_18:2(9Z,12Z)) [outerChloroplastEnvelopeMembrane] → [GP1001] PA(18:1(9Z)_18:2(9Z,12Z)) [chloroplastMembrane]
   Genes: At1g19800 and At1g27695 and lcl_JAMSHJ010000003.1_prot_KAI5428457.1_4846 and At3g06960 and At3g20320

65. transport, PA (Tr_TGD_2)
   [GP1001] PA(18:2(9Z,12Z)/18:2(9Z,12Z)) [outerChloroplastEnvelopeMembrane] → [GP1001] PA(18:2(9Z,12Z)/18:2(9Z,12Z)) [chloroplastMembrane]
   Genes: At1g19800 and At1g27695 and lcl_JAMSHJ010000003.1_prot_KAI5428457.1_4846 and At3g06960 and At3g20320

66. fatty acid binding proteins (ABCAT_h4)
   [FA0705] CoA 18:2(9Z,12Z) [Linoleoyl-CoA] [chloroplastMembrane] → [FA0705] CoA 18:2(9Z,12Z) [Linoleoyl-CoA] [cytosol]

67. fatty acid binding proteins (ABCAT_h5)
   [FA0705] CoA 18:3(9Z,12Z,15Z) [Linolenoyl-CoA] [chloroplastMembrane] → [FA0705] CoA 18:3(9Z,12Z,15Z) [Linolenoyl-CoA] [cytosol]

68. transport, beta-GG (Tr_beta-GG_c)
   3-beta-D-Galactosyl-sn-glycerol [chloroplast] ⇌ 3-beta-D-Galactosyl-sn-glycerol [cytosol]

69. transport, OPDA (Tr_OPDA_c1)
   [FA0201] FA 18:4;O [(15Z)-12-Oxophyto-10,15-dienoate] [chloroplastMembrane] ⇌ [FA0201] FA 18:4;O [(15Z)-12-Oxophyto-10,15-dienoate] [cytosol]

70. transport, tRNA (Tr_tRNA)
   tRNA(Glu) [cytosol] ⇌ tRNA(Glu) [chloroplast]

71. adomet / adohcy exchange (Tr_aMet_ahCys)
   S-Adenosylmethionine [chloroplast] + Adenosylhomocysteine [cytosol] ⇌ Adenosylhomocysteine [chloroplast] + S-Adenosylmethionine [cytosol]
   Note: see doi.org/10.1104/pp.106.086975 , doi.org/10.3389/fpls.2021.643403

72. Ammonia transporter (Tr_nh4)
   Ammonia [cytosol] → Ammonia [chloroplast]

73. Xanthoxin transporter, precursor for ABA production (Tr_xanth)
   Xanthoxin [chloroplast] → Xanthoxin [cytosol]

74. p-ABA transporter, precursor for THF production (Tr_pABA)
   4-Aminobenzoate; p-ABA [chloroplast] → 4-Aminobenzoate; p-ABA [cytosol] + THF biosynthesis ex-/import constraint [chloroplast]

75. Tr_THF
   5,6,7,8-Tetrahydrofolate [cytosol] + THF biosynthesis ex-/import constraint [chloroplast] ⇌ 5,6,7,8-Tetrahydrofolate [chloroplast]

76. trans-zeatin riboside transporter, precursor for zeatin/cytokininin production (Tr_tZrib)
   trans-Zeatin riboside [chloroplast] → trans-Zeatin riboside [cytosol]

77. riboflavin transporter (Tr_riboflav)
   Riboflavin [chloroplast] → Riboflavin [cytosol]
   Note: Riboflavin produced in chloroplasts and metabolized in plastid, cytosol, mitochondrion according to Sandoval et al 2008 ( 10.1074/jbc.M803416200 )

78. 2-Oxoglutaramate transporter (Tr_oxgl)
   2-Oxoglutaramate [cytosol] → 2-Oxoglutaramate [chloroplast]

79. 2-Oxosuccinamate transporter (Tr_oxsuc)
   2-Oxosuccinamate [cytosol] → 2-Oxosuccinamate [chloroplast]

80. t TPT DAP (tPT_DAP)
   Orthophosphate [cytosol] + Dihydroxyacetone phosphate [chloroplast] + 3-Phosphoglycerate [cytosol] → Orthophosphate [chloroplast] + Dihydroxyacetone phosphate [cytosol] + 3-Phosphoglycerate [chloroplast]

81. TP/Pi translocator (Tr_TPT1)
   Orthophosphate [cytosol] + 3-Phosphoglycerate [chloroplast] ⇌ Orthophosphate [chloroplast] + 3-Phosphoglycerate [cytosol]

82. t TPT G3P (tPT_G3P)
   Orthophosphate [cytosol] + Glyceraldehyde 3-phosphate [chloroplast] + 3-Phosphoglycerate [cytosol] → Orthophosphate [chloroplast] + Glyceraldehyde 3-phosphate [cytosol] + 3-Phosphoglycerate [chloroplast]

Genes: At1g19800, At1g27695, lcl_JAMSHJ010000003.1_prot_KAI5428457.1_4846, At3g06960, At3g20320